One subsystem of Thermotoga_maritima_MSB8_GCF_000008545.1 (wupeng1998/PEAR), a genome-scale metabolic model of Thermotoga maritima MSB8: 3 reactions and 2 genes.
The model file names no subsystems; reactions are grouped by the subsystem or pathway that their identifiers have in BiGG, VMH, KEGG or MetaCyc, so a group may be only a fragment of its pathway.

1. Alpha-fucosidase, cytosol
   H2O + Keratan sulfate I → L-Fucose + Keratan sulfate I, degradation product 1  (cytosol)
   Genes: WP_004083032.1

2. Alpha-fucosidase, cytosol
   H2O + PA6 → L-Fucose + De-Fuc form of PA6  (cytosol)
   Genes: WP_004083032.1

3. Aldose 1-epimerase, EC 5.1.3.3
   Alpha D-glucose ⇌ D-Glucose  (cytosol)
   Genes: WP_004082991.1

Subsystem: Carbohydrate Metabolism